Glutamate metabolism in an organism or community that the file does not name
Subsystem of ML_bin_26_pep (JianfengLiu1/Biohydrogen_GEMs_iMeta), a genome-scale metabolic model of an organism or community that the file does not name. It holds 7 reactions and 9 genes.
The model file names no subsystems; reactions are grouped by the subsystem or pathway that their identifiers have in BiGG, VMH, KEGG or MetaCyc, so a group may be only a fragment of its pathway.

1. UDP N acetylglucosamine diphosphorylase, EC 2.7.7.23
   N-Acetyl-D-glucosamine 1-phosphate + H+ + UTP <=> Diphosphate + UDP-N-acetyl-D-galactosamine  (cytosol)
   Genes: ML_bin_26_GM002422
   MetaNetX MNXR105047

2. Glutamine synthetase, EC 6.3.1.2
   ATP + L-Glutamate + Ammonium => ADP + L-Glutamine + H+ + Phosphate  (cytosol)
   Genes: ML_bin_26_GM002180
   Rhea 16169, 16170; KEGG R00253; MetaNetX MNXR100024

3. Glutaminase, EC 1.4.1.13, 1.4.7.1, 3.5.1.2, 3.5.1.38, 4.3.3.6, 6.3.4.2, 6.3.5.2, 6.3.5.4, 6.3.5.5
   L-Glutamine + H2O => L-Glutamate + Ammonium  (cytosol)
   Genes: ML_bin_26_GM000473 or ML_bin_26_GM000474 or ML_bin_26_GM002073
   Rhea 15889, 15890; KEGG R00256; MetaNetX MNXR100030

4. Glutamate dehydrogenase  NAD, EC 1.4.1.2, 1.4.1.3, 1.4.1.4
   L-Glutamate + H2O + NAD+ <=> 2-Oxoglutarate + H+ + NADH + Ammonium  (cytosol)
   Genes: ML_bin_26_GM000156
   Rhea 15133, 15134; KEGG R00243; MetaNetX MNXR100085

5. Glutamate dehydrogenase (NADP), EC 1.4.1.13, 1.4.1.3, 1.4.1.4
   L-Glutamate + H2O + NADP+ <=> 2-Oxoglutarate + H+ + NADPH + Ammonium  (cytosol)
   Genes: ML_bin_26_GM000156 or ML_bin_26_GM002072
   Rhea 11612, 11613; KEGG R00248; MetaNetX MNXR100086

6. Glutamate synthase  NADH2, EC 1.4.1.14
   2-Oxoglutarate + L-Glutamine + H+ + NADH => 2 L-Glutamate + NAD+  (cytosol)
   Genes: ML_bin_26_GM002073 or (ML_bin_26_GM002177 and ML_bin_26_GM002178)
   Rhea 13753, 13754; KEGG R00093; MetaNetX MNXR100289

7. Glutamate synthase (NADPH), EC 1.4.1.13
   2-Oxoglutarate + L-Glutamine + H+ + NADPH => 2 L-Glutamate + NADP+  (cytosol)
   Genes: ML_bin_26_GM002073 or ML_bin_26_GM002178 or (ML_bin_26_GM002177 and ML_bin_26_GM002178)
   Rhea 15501, 15502; KEGG R00114; MetaNetX MNXR100291